One subsystem of Gut microbiome atlas model msp_0345, a genome-scale metabolic model of Faecalibacterium prausnitzii 8 (metagenomic species pangenome msp_0345): 6 reactions.
The model file names no subsystems; reactions are grouped by the subsystem or pathway that their identifiers have in BiGG, VMH, KEGG or MetaCyc, so a group may be only a fragment of its pathway.

reaction | equation | compartment | EC | gene rule | PMID
Acetyl-CoA:acetyl-CoA C-acetyltransferase | CoA + Acetoacetyl-CoA → 2 Acetyl-CoA | cytosol | 2.3.1.16, 2.3.1.9 | - | -
(S)-3-Hydroxybutanoyl-CoA hydro-lyase | (S)-3-Hydroxybutyryl-CoA ⇌ H2O + Crotonyl-CoA | cytosol | 4.2.1.17 | - | -
Butanoyl-CoA:oxygen 2-oxidoreductase | Crotonyl-CoA + FADH2 → FAD + Butyryl-CoA | cytosol | 1.3.3.6, 1.3.99.2, 1.3.99.3, 1.3.99.- | - | -
Hexanoyl-CoA:(acceptor) 2,3-oxidoreductase | FADH2 + (2E)-Hexenoyl-CoA → FAD + Hexanoyl-CoA | cytosol | 1.3.3.6, 1.3.99.2, 1.3.99.3, 1.3.99.13, 1.3.99.- | - | -
primary_alcohol:NAD+ oxidoreductase | NADH + H+ + RCHO → NAD + 1-Alcohol | cytosol | 1.1.1.1, 1.1.1.71 | - | -
Rubredoxin:NAD+ oxidoreductase | NAD + Reduced rubredoxin ⇌ NADH + H+ + Oxidized rubredoxin | cytosol | 1.18.1.1, 1.18.1.4 | - | -

Subsystem: Fatty Acid Degradation